Pathway: Metabolic pathways - Ensifer sp. PDNC004 (part 9 of 10)
KEGG pathway enp01100
Organism: Ensifer sp. PDNC004 (Prokaryotes > Bacteria > Alphaproteobacteria > Ensifer)
Derived from the reference map by orthology, which does not show that the pathway is active here.

## Further reactions
* L-Arginine <=> D-Arginine (R00567, EC 5.1.1.10). Catalysed by amino-acid racemase: JVX98_04440.
* D-Arginine <=> 5-Guanidino-2-oxopentanoate. D-Arginine + 2-Oxo acid <=> 5-Guanidino-2-oxopentanoate + D-Amino acid (R02924, EC 2.6.1.21). Catalysed by D-alanine transaminase: JVX98_02945, JVX98_14470.
* L-Arginine <=> 5-Guanidino-2-oxopentanoate. L-Arginine + Pyruvate <=> 5-Guanidino-2-oxopentanoate + L-Alanine (R08197, EC 2.6.1.84). Catalysed by arginine:pyruvate transaminase: JVX98_19555.
* Indole <=> L-Tryptophan. L-Serine + Indole <=> L-Tryptophan + H2O (R00674, EC 4.2.1.20). Catalysed by tryptophan synthase alpha chain: JVX98_22380; tryptophan synthase beta chain: trpB.
* 3-Dehydroshikimate <=> Shikimate. Shikimate + NAD+ <=> 3-Dehydroshikimate + NADH + H+ (R06847, EC 1.1.1.24). Catalysed by quinate/shikimate dehydrogenase (NAD+): JVX98_28580.
* Pyridoxal phosphate <=> Pyridoxamine phosphate. Pyridoxamine phosphate + H2O + Oxygen <=> Pyridoxal phosphate + Ammonia + Hydrogen peroxide (R00277, EC 1.4.3.5). Catalysed by pyridoxamine 5'-phosphate oxidase: pdxH.
* D-Glucono-1,5-lactone <=> D-Glucose. D-Glucose + Ubiquinone <=> D-Glucono-1,5-lactone + Ubiquinol (R06620, EC 1.1.5.2). Catalysed by quinoprotein glucose dehydrogenase: JVX98_17135.
* D-Gluconic acid <=> 6-Phospho-D-gluconate. ATP + D-Gluconic acid <=> ADP + 6-Phospho-D-gluconate (R01737, EC 2.7.1.12). Catalysed by gluconokinase: JVX98_04270.
* Thiamine <=> 5-(2-Hydroxyethyl)-4-methylthiazole + 4-Amino-5-hydroxymethyl-2-methylpyrimidine. Thiamine + H2O <=> 4-Amino-5-hydroxymethyl-2-methylpyrimidine + 5-(2-Hydroxyethyl)-4-methylthiazole + H+ (R02133, EC 3.5.99.2). Catalysed by thiaminase (transcriptional activator TenA): JVX98_00585.
* 4-Amino-5-aminomethyl-2-methylpyrimidine <=> 4-Amino-5-hydroxymethyl-2-methylpyrimidine. 4-Amino-5-aminomethyl-2-methylpyrimidine + H2O <=> 4-Amino-5-hydroxymethyl-2-methylpyrimidine + Ammonia (R09993, EC 3.5.99.2). Catalysed by thiaminase (transcriptional activator TenA): JVX98_00585.
* Thymine <=> Thymidine. Thymidine + Orthophosphate <=> Thymine + 2-Deoxy-D-ribose 1-phosphate (R01570, EC 2.4.2.4). Catalysed by thymidine phosphorylase: deoA (JVX98_22105).
* Thymidine <=> dTMP. ATP + Thymidine <=> ADP + dTMP (R01567, EC 2.7.1.21). Catalysed by thymidine kinase: JVX98_27560.
* dTTP <=> dTMP. dTTP + H2O <=> dTMP + Diphosphate (R11323, EC 3.6.1.9, 3.6.1.-). Catalysed by nucleoside triphosphate diphosphatase: mazG; nucleoside triphosphate pyrophosphatase: JVX98_19425, JVX98_22520.
* Thymidine <=> dTMP. dTMP + H2O <=> Thymidine + Orthophosphate (R01569, EC 3.1.3.5, 3.1.3.89). Catalysed by 5'/3'-nucleotidase: surE; 5'-nucleotidase: JVX98_16455; 5'-nucleotidase / UDP-sugar diphosphatase: JVX98_25135.
* 7,8-Diaminononanoate <=> 8-Amino-7-(carboxyamino)nonanoate. 7,8-Diaminononanoate + CO2 <=> 8-Amino-7-(carboxyamino)nonanoate (R12933, EC 6.3.3.3). Catalysed by dethiobiotin synthetase: bioD.
* 3-Hydroxypimeloyl-CoA <=> 3-Oxopimeloyl-CoA. 3-Hydroxypimeloyl-CoA + NAD+ <=> 3-Oxopimeloyl-CoA + NADH + H+ (R05305, EC 1.1.1.35). Catalysed by 3-hydroxyacyl-CoA dehydrogenase / enoyl-CoA hydratase / 3-hydroxybutyryl-CoA epimerase: JVX98_19725; 3-hydroxyacyl-CoA dehydrogenase: JVX98_29775.
* Biotin <=> Biotinyl-5'-AMP. ATP + Biotin <=> Diphosphate + Biotinyl-5'-AMP (R01074, EC 6.3.4.15). Catalysed by BirA family transcriptional regulator, biotin operon repressor / biotin---[acetyl-CoA-carboxylase] ligase: JVX98_15495.
* Biotinyl-5'-AMP <=> Holo-[carboxylase]. Biotinyl-5'-AMP + Apo-[carboxylase] <=> AMP + Holo-[carboxylase] (R05145, EC 6.3.4.15). Catalysed by BirA family transcriptional regulator, biotin operon repressor / biotin---[acetyl-CoA-carboxylase] ligase: JVX98_15495.
* (S)-Allantoin <=> (R)(-)-Allantoin (R03925, EC 5.1.99.3). Catalysed by allantoin racemase: JVX98_00145.
* (S)-Ureidoglycine <=> (S)-Ureidoglycolate. (S)-Ureidoglycine + H2O <=> (S)-Ureidoglycolate + Ammonia (R05554, EC 3.5.3.26). Catalysed by (S)-ureidoglycine aminohydrolase: JVX98_00160.
* (S)-Ureidoglycolate <=> Urea. (S)-Ureidoglycolate <=> Glyoxylate + Urea (R00776, EC 4.3.2.3). Catalysed by ureidoglycolate lyase: JVX98_01990, JVX98_27385, JVX98_28490.
* Urea <=> HCO3-. Urea + 2 H2O <=> HCO3- + 2 Ammonia (R13420, EC 3.5.1.5). Catalysed by urease subunit alpha: ureC (JVX98_26630); urease subunit beta: JVX98_26615; urease subunit gamma: JVX98_26610.
* HCO3- <=> CO2. HCO3- + H+ <=> CO2 + H2O (R10092, EC 4.2.1.1). Catalysed by carbonic anhydrase: JVX98_22655; carbonic anhydrase: JVX98_11325.
* Maltose <=> D-Glucose. Maltose + H2O <=> 2 D-Glucose (R00028, EC 3.2.1.20). Catalysed by alpha-glucosidase: JVX98_18845, JVX98_27500.
* Tetrahydrobiopterin <=> 4a-Hydroxytetrahydrobiopterin. L-Phenylalanine + Tetrahydrobiopterin + Oxygen <=> L-Tyrosine + 4a-Hydroxytetrahydrobiopterin (R07211, EC 1.14.16.1). Catalysed by phenylalanine-4-hydroxylase: JVX98_15720.
* 4a-Hydroxytetrahydrobiopterin <=> Dihydrobiopterin. 4a-Hydroxytetrahydrobiopterin <=> Dihydrobiopterin + H2O (R04734, EC 4.2.1.96). Catalysed by 4a-hydroxytetrahydrobiopterin dehydratase: JVX98_23065.
* Tetrahydrobiopterin <=> 7,8-Dihydrobiopterin. Tetrahydrobiopterin + NADP+ <=> 7,8-Dihydrobiopterin + NADPH + H+ (R11765, EC 1.5.1.3). Catalysed by dihydrofolate reductase: JVX98_09030.
* L-Ornithine <=> L-Proline. L-Ornithine <=> L-Proline + Ammonia (R00671, EC 4.3.1.12). Catalysed by ornithine cyclodeaminase: JVX98_01715.
* Naringenin <=> Naringenin 7-O-beta-D-glucoside. Naringenin 7-O-beta-D-glucoside + H2O <=> Naringenin + beta-D-Glucose (R13081, EC 3.2.1.21). Catalysed by beta-glucosidase: JVX98_24650.
* (S)-4-Hydroxymandelonitrile <=> Dhurrin. Dhurrin + H2O <=> (S)-4-Hydroxymandelonitrile + beta-D-Glucose (R10035, EC 3.2.1.21). Catalysed by beta-glucosidase: JVX98_24650.
* Galactosylceramide <=> Sulfatide. Sulfatide + H2O <=> Galactosylceramide + Sulfate (R04856, EC 3.1.6.1). Catalysed by arylsulfatase: JVX98_02515, JVX98_03935, JVX98_03945, JVX98_04100, JVX98_04125, JVX98_09570, JVX98_09605.
* Reduced FMN <=> Dimethylbenzimidazole. Reduced FMN + Oxygen <=> Dimethylbenzimidazole + D-Erythrose 4-phosphate + H2O (R09083, EC 1.13.11.79). Catalysed by 5,6-dimethylbenzimidazole synthase: bluB (JVX98_11790).
* Reduced FMN <=> Prenylated FMNH2. Dimethylallyl phosphate + Reduced FMN <=> Prenylated FMNH2 + Orthophosphate (R11225, EC 2.5.1.129). Catalysed by flavin prenyltransferase: JVX98_00335, JVX98_28930.
* 2-Hydroxyhepta-2,4-dienedioate <=> 2,4-Dihydroxyhept-2-enedioate. 2-Hydroxyhepta-2,4-dienedioate + H2O <=> 2,4-Dihydroxyhept-2-enedioate (R06897, EC 4.2.1.-). Catalysed by 2-oxo-hept-3-ene-1,7-dioate hydratase: hpaH (JVX98_01900), hpaH (JVX98_04855).
* 2-Oxohept-3-enedioate <=> 2,4-Dihydroxyhept-2-enedioate. 2-Oxohept-3-enedioate + H2O <=> 2,4-Dihydroxyhept-2-enedioate (R04132, EC 4.2.1.-). Catalysed by 2-oxo-hept-3-ene-1,7-dioate hydratase: hpaH.
* S-(Hydroxymethyl)glutathione <=> S-Formylglutathione. S-(Hydroxymethyl)glutathione + NAD+ <=> S-Formylglutathione + NADH + H+ (R06983, EC 1.1.1.284). Catalysed by S-(hydroxymethyl)glutathione dehydrogenase / alcohol dehydrogenase: JVX98_14895.
* S-Formylglutathione <=> Formate. S-Formylglutathione + H2O <=> Formate + Glutathione (R00527, EC 3.1.2.12). Catalysed by S-formylglutathione hydrolase: fghA (JVX98_14910).
* N-Methyl-L-glutamate <=> Formaldehyde. N-Methyl-L-glutamate + Acceptor + H2O <=> L-Glutamate + Formaldehyde + Reduced acceptor (R00609, EC 1.5.99.5). Catalysed by methylglutamate dehydrogenase subunit A: JVX98_26535; methylglutamate dehydrogenase subunit B: JVX98_26540; methylglutamate dehydrogenase subunit C: JVX98_26545; methylglutamate dehydrogenase subunit D: JVX98_26550.
* D-Galacturonate <=> D-Galactaro-1,5-lactone. D-Galacturonate + NAD+ <=> D-Galactaro-1,5-lactone + NADH + H+ (R10841, EC 1.1.1.203). Catalysed by uronate dehydrogenase: JVX98_06860.
* D-Galactaro-1,5-lactone <=> D-Galactaro-1,4-lactone (R10846, EC 5.4.1.4). Catalysed by D-galactarolactone isomerase: JVX98_06875.
* D-Galactaro-1,4-lactone <=> 5-Dehydro-4-deoxy-D-glucarate (R10847, EC 5.5.1.27). Catalysed by D-galactarolactone cycloisomerase: JVX98_06870.
* Methyl acetate <=> Acetate. Methyl acetate + H2O <=> Acetate + Methanol (R10705, EC 3.1.1.114). Catalysed by methyl acetate hydrolase: JVX98_14865.
* Molybdoenzyme molybdenum cofactor <=> Guanylyl molybdenum cofactor. Molybdoenzyme molybdenum cofactor + GTP <=> Guanylyl molybdenum cofactor + Diphosphate (R11581, EC 2.7.7.77). Catalysed by molybdenum cofactor guanylyltransferase: mobA (JVX98_11625).
* 5-Oxoproline <=> L-Glutamate. ATP + 5-Oxoproline + 2 H2O <=> ADP + Orthophosphate + L-Glutamate (R00251, EC 3.5.2.9). Catalysed by 5-oxoprolinase (ATP-hydrolysing): JVX98_06055; 5-oxoprolinase (ATP-hydrolysing) subunit A: JVX98_28950.
* Propanoate <=> Propanoyl-CoA. ATP + Propanoate + CoA <=> AMP + Diphosphate + Propanoyl-CoA (R00925, EC 6.2.1.1, 6.2.1.17). Catalysed by acetyl-CoA synthetase: acs, JVX98_26050; propionyl-CoA synthetase: JVX98_22590.
* Propanoate <=> Propanoyl-CoA. Acetyl-CoA + Propanoate <=> Acetate + Propanoyl-CoA (R00928, EC 2.8.3.1). Catalysed by propionate CoA-transferase: JVX98_22725.
* Propanoate <=> Propanoyl phosphate. ATP + Propanoate <=> ADP + Propanoyl phosphate (R01353, EC 2.7.2.1). Catalysed by acetate kinase: JVX98_01430.
* D-Tagatose 6-phosphate <=> D-Tagatose 1,6-bisphosphate. D-Tagatose 6-phosphate + ATP <=> D-Tagatose 1,6-bisphosphate + ADP (R03236, EC 2.7.1.11). Catalysed by 6-phosphofructokinase 2: JVX98_31070.
* D-Tagatose 6-phosphate <=> D-Tagatose 1,6-bisphosphate. CTP + D-Tagatose 6-phosphate <=> CDP + D-Tagatose 1,6-bisphosphate (R03237, EC 2.7.1.11). Catalysed by 6-phosphofructokinase 2: JVX98_31070.
* D-Tagatose 6-phosphate <=> D-Tagatose 1,6-bisphosphate. UTP + D-Tagatose 6-phosphate <=> UDP + D-Tagatose 1,6-bisphosphate (R03238, EC 2.7.1.11). Catalysed by 6-phosphofructokinase 2: JVX98_31070.
* D-Tagatose 6-phosphate <=> D-Tagatose 1,6-bisphosphate. ITP + D-Tagatose 6-phosphate <=> IDP + D-Tagatose 1,6-bisphosphate (R03239, EC 2.7.1.11). Catalysed by 6-phosphofructokinase 2: JVX98_31070.
* D-Tagatose 6-phosphate <=> D-Fructose 6-phosphate (R11623, EC 5.1.3.40). Catalysed by D-tagatose 6-phosphate 4-epimerase: JVX98_05860.
* myo-Inositol 4-phosphate <=> myo-Inositol. myo-Inositol 4-phosphate + H2O <=> myo-Inositol + Orthophosphate (R01186, EC 3.1.3.25). Catalysed by myo-inositol-1(or 4)-monophosphatase: JVX98_02820, JVX98_18285, JVX98_25275, JVX98_31350, JVX98_31400.
* 4-Aminobutyraldehyde <=> 4-Aminobutanoate. 4-Aminobutyraldehyde + NADP+ + H2O <=> 4-Aminobutanoate + NADPH + H+ (R01986, EC 1.2.1.3). Catalysed by aldehyde dehydrogenase (NAD+): JVX98_01815, JVX98_04555, JVX98_05135, JVX98_06080, JVX98_26430.
* 4-Aminobutyraldehyde <=> 4-Aminobutanoate. 4-Aminobutyraldehyde + NAD+ + H2O <=> 4-Aminobutanoate + NADH + H+ (R02549, EC 1.2.1.19, 1.2.1.3). Catalysed by aldehyde dehydrogenase (NAD+): JVX98_01815, JVX98_04555, JVX98_05135, JVX98_06080, JVX98_26430; aminobutyraldehyde dehydrogenase: JVX98_08165.
* Putrescine <=> N-Acetylputrescine. Acetyl-CoA + Putrescine <=> CoA + N-Acetylputrescine (R01154, EC 2.3.1.57). Catalysed by diamine N-acetyltransferase: JVX98_09820, JVX98_14640.
* Carboxyspermidine <=> Spermidine. Carboxyspermidine <=> Spermidine + CO2 (R09081, EC 4.1.1.96). Catalysed by carboxynorspermidine decarboxylase: JVX98_32005.
* 3,4-Dihydroxymandelaldehyde <=> 3,4-Dihydroxyphenylethyleneglycol. 3,4-Dihydroxyphenylethyleneglycol + NAD+ <=> 3,4-Dihydroxymandelaldehyde + NADH + H+ (R04880, EC 1.1.1.1). Catalysed by alcohol dehydrogenase: JVX98_09130, JVX98_11095, JVX98_17225; S-(hydroxymethyl)glutathione dehydrogenase / alcohol dehydrogenase: JVX98_14895; alcohol dehydrogenase, propanol-preferring: JVX98_17225, adhP, JVX98_31060.
* Creatinine <=> Creatine. Creatinine + H2O <=> Creatine (R01884, EC 3.5.2.10). Catalysed by creatinine amidohydrolase: JVX98_06730, JVX98_24805.
* Creatinine <=> N-Methylhydantoin. Creatinine + H2O <=> N-Methylhydantoin + Ammonia (R02922, EC 3.5.4.21). Catalysed by cytosine/creatinine deaminase: JVX98_04995, JVX98_28875.
* N-Methylhydantoin <=> N-Carbamoylsarcosine. ATP + N-Methylhydantoin + 2 H2O <=> ADP + Orthophosphate + N-Carbamoylsarcosine (R03187, EC 3.5.2.14). Catalysed by N-methylhydantoinase A: JVX98_29045; N-methylhydantoinase B: JVX98_29050.
* L-Glutamate 5-semialdehyde <=> L-Glutamate. L-Glutamate 5-semialdehyde + NAD+ + H2O <=> L-Glutamate + NADH + H+ (R00245, EC 1.2.1.88). Catalysed by RHH-type transcriptional regulator, proline utilization regulon repressor / proline dehydrogenase / delta 1-pyrroline-5-carboxylate dehydrogenase: putA.
* 3'-Phosphoadenylyl sulfate <=> Adenylyl sulfate. 3'-Phosphoadenylyl sulfate + H2O <=> Adenylyl sulfate + Orthophosphate (R00508, EC 3.1.3.7). Catalysed by 3'(2'), 5'-bisphosphate nucleotidase: cysQ (JVX98_07275), cysQ (JVX98_26530).
* Galactitol <=> D-Tagatose. Galactitol + NAD+ <=> D-Tagatose + NADH + H+ (R02928, EC 1.1.1.16). Catalysed by galactitol 2-dehydrogenase / sorbitol dehydrogenase: JVX98_26785.
* D-Tagatose <=> D-Tagatose 6-phosphate. ATP + D-Tagatose <=> ADP + D-Tagatose 6-phosphate (R02927, EC 2.7.1.101). Catalysed by tagatose kinase: JVX98_05865.
* D-Galactose <=> D-Galactono-1,4-lactone. D-Galactose + NAD+ <=> D-Galactono-1,4-lactone + NADH + H+ (R01094, EC 1.1.1.48). Catalysed by D-galactose 1-dehydrogenase: JVX98_16185; galactose dehydrogenase: JVX98_18195.
* D-Galactose <=> D-Galactono-1,4-lactone. D-Galactose + NADP+ <=> D-Galactono-1,4-lactone + NADPH + H+ (R01097, EC 1.1.1.120, 1.1.1.48). Catalysed by D-galactose 1-dehydrogenase: JVX98_16185; galactose dehydrogenase: JVX98_18195.
* UDP-L-arabinose <=> UDP-L-arabinofuranose (R09009, EC 5.4.99.9). Catalysed by UDP-galactopyranose mutase: glf.
* Lactose <=> alpha-D-Glucose + D-Galactose. Lactose + H2O <=> alpha-D-Glucose + D-Galactose (R01678, EC 3.2.1.23). Catalysed by beta-galactosidase: JVX98_03355.
* Raffinose <=> Sucrose. Raffinose + H2O <=> D-Galactose + Sucrose (R01103, EC 3.2.1.22). Catalysed by alpha-galactosidase: JVX98_05520, JVX98_05545.
* Melibiose <=> D-Glucose. Melibiose + H2O <=> D-Galactose + D-Glucose (R01101, EC 3.2.1.22). Catalysed by alpha-galactosidase: JVX98_05520, JVX98_05545.
* D-Gal alpha 1->6D-Gal alpha 1->6D-Glucose <=> D-Galactose. D-Gal alpha 1->6D-Gal alpha 1->6D-Glucose + H2O <=> D-Galactose + Melibiose (R05549, EC 3.2.1.22). Catalysed by alpha-galactosidase: JVX98_05520, JVX98_05545.
* Raffinose <=> Stachyose. Stachyose + H2O <=> Raffinose + D-Galactose (R03634, EC 3.2.1.22). Catalysed by alpha-galactosidase: JVX98_05520, JVX98_05545.
* sn-Glycerol 3-phosphate <=> Glycerone phosphate. sn-Glycerol 3-phosphate + NAD+ <=> Glycerone phosphate + NADH + H+ (R00842, EC 1.1.1.94). Catalysed by glycerol-3-phosphate dehydrogenase (NAD(P)+): JVX98_23685.
* sn-Glycerol 3-phosphate <=> Glycerone phosphate. sn-Glycerol 3-phosphate + NADP+ <=> Glycerone phosphate + NADPH + H+ (R00844, EC 1.1.1.94). Catalysed by glycerol-3-phosphate dehydrogenase (NAD(P)+): JVX98_23685.
* sn-Glycerol 3-phosphate <=> Glycerol. ATP + Glycerol <=> ADP + sn-Glycerol 3-phosphate (R00847, EC 2.7.1.30). Catalysed by glycerol kinase: glpK (JVX98_27435).
* sn-Glycerol 3-phosphate <=> Glycerone phosphate. sn-Glycerol 3-phosphate + FAD <=> Glycerone phosphate + FADH2 (R00848, EC 1.1.5.3). Catalysed by glycerol-3-phosphate dehydrogenase: JVX98_05995, glpD (JVX98_23975).
* sn-Glycerol 3-phosphate <=> 1-Acyl-sn-glycerol 3-phosphate. Acyl phosphate + sn-Glycerol 3-phosphate <=> 1-Acyl-sn-glycerol 3-phosphate + Orthophosphate (R12241, EC 2.3.1.275). Catalysed by acyl phosphate:glycerol-3-phosphate acyltransferase: plsY (JVX98_15375).
* 1,2-Diacyl-sn-glycerol <=> Phosphatidate. ATP + 1,2-Diacyl-sn-glycerol <=> ADP + Phosphatidate (R02240, EC 2.7.1.107). Catalysed by diacylglycerol kinase (ATP): JVX98_11535.
* N-Acetyl-D-glucosamine 6-phosphate <=> D-Glucosamine 6-phosphate. N-Acetyl-D-glucosamine 6-phosphate + H2O <=> D-Glucosamine 6-phosphate + Acetate (R02059, EC 3.5.1.25). Catalysed by N-acetylglucosamine-6-phosphate deacetylase: nagA (JVX98_21740), JVX98_30345.
* N-Acetyl-D-glucosamine 6-phosphate <=> N-Acetyl-D-mannosamine 6-phosphate (R02087, EC 5.1.3.9). Catalysed by N-acylglucosamine-6-phosphate 2-epimerase: JVX98_28815.
* N-Acetyl-D-glucosamine 6-phosphate <=> N-Acetylmuramic acid 6-phosphate. (R)-Lactate + N-Acetyl-D-glucosamine 6-phosphate <=> N-Acetylmuramic acid 6-phosphate + H2O (R08555, EC 4.2.1.126). Catalysed by N-acetylmuramic acid 6-phosphate etherase: JVX98_21760.
* Lactosylceramide <=> Globotriaosylceramide. H2O + Globotriaosylceramide <=> D-Galactose + Lactosylceramide (R05961, EC 3.2.1.22). Catalysed by alpha-galactosidase: JVX98_05520, JVX98_05545.
* Globotriaosylceramide <=> Globoside. H2O + Globoside <=> N-Acetyl-D-galactosamine + Globotriaosylceramide (R05963, EC 3.2.1.52). Catalysed by hexosaminidase: JVX98_01570, JVX98_03450.
* GM3 <=> GM2. GM2 + H2O <=> GM3 + N-Acetyl-D-galactosamine (R06004, EC 3.2.1.52). Catalysed by hexosaminidase: JVX98_01570, JVX98_03450.
* CDP-diacylglycerol <=> Phosphatidylglycerophosphate. CDP-diacylglycerol + sn-Glycerol 3-phosphate <=> CMP + Phosphatidylglycerophosphate (R01801, EC 2.7.8.5). Catalysed by CDP-diacylglycerol---glycerol-3-phosphate 3-phosphatidyltransferase: pgsA (JVX98_16105).
* Cardiolipin <=> Phosphatidylglycerol. 2 Phosphatidylglycerol <=> Cardiolipin + Glycerol (R07390, EC 2.7.8.-). Catalysed by cardiolipin synthase A/B: JVX98_14160.
* Cardiolipin <=> Phosphatidylglycerol. Phosphatidylglycerol + Phosphatidylethanolamine <=> Cardiolipin + Ethanolamine (R11062, EC 2.7.8.-). Catalysed by cardiolipin synthase C: family.
* D-Glucose 6-phosphate <=> D-Glucose. ATP + D-Glucose <=> ADP + D-Glucose 6-phosphate (R00299, EC 2.7.1.2). Catalysed by glucokinase: JVX98_21960, JVX98_31130; glucokinase: JVX98_05325.
* D-Glucose 6-phosphate <=> D-Fructose 6-phosphate (R00771, EC 5.3.1.9). Catalysed by glucose-6-phosphate isomerase: pgi.
* D-Ornithine <=> 5-Amino-2-oxopentanoic acid. D-Ornithine + 2-Oxo acid <=> 5-Amino-2-oxopentanoic acid + D-Amino acid (R02459, EC 2.6.1.21). Catalysed by D-alanine transaminase: JVX98_02945, JVX98_14470.
* Lactosylceramide <=> Glucosylceramide. Lactosylceramide + H2O <=> Glucosylceramide + D-Galactose (R03355, EC 3.2.1.23). Catalysed by beta-galactosidase: JVX98_03355.
* Lactosylceramide sulfate <=> Gangliotriaosylceramide-II3 sulfate. Gangliotriaosylceramide-II3 sulfate + H2O <=> Lactosylceramide sulfate + N-Acetyl-D-galactosamine (R12963, EC 3.2.1.52). Catalysed by hexosaminidase: JVX98_01570, JVX98_03450.
* Glutathione <=> Cys-Gly. Glutathione + H2O <=> Cys-Gly + L-Glutamate (R00494, EC 3.4.19.13). Catalysed by gamma-glutamyltranspeptidase / glutathione hydrolase: ggt (JVX98_03420).
* Cys-Gly <=> Glycine + L-Cysteine. Cys-Gly + H2O <=> L-Cysteine + Glycine (R00899, EC 3.4.11.1, 3.4.11.2). Catalysed by leucyl aminopeptidase: JVX98_16195, JVX98_22010; aminopeptidase N: pepN (JVX98_16810).
* Glutathione <=> (5-L-Glutamyl)-L-amino acid. Glutathione + L-Amino acid <=> Cys-Gly + (5-L-Glutamyl)-L-amino acid (R01262, EC 2.3.2.2). Catalysed by gamma-glutamyltranspeptidase / glutathione hydrolase: ggt.
* Glutathione <=> R-S-Glutathione. RX + Glutathione <=> Halide + R-S-Glutathione (R03522, EC 2.5.1.18). Catalysed by glutathione S-transferase: JVX98_04580, JVX98_04665, JVX98_05175, JVX98_06230, JVX98_07080, JVX98_09025, JVX98_09860, JVX98_09910, JVX98_09985, JVX98_16085, gstA (JVX98_17095), JVX98_17335, JVX98_17365, JVX98_20845, JVX98_21010, JVX98_30000, JVX98_30850.
* R-S-Glutathione <=> R-S-Cysteinylglycine. R-S-Glutathione + H2O <=> R-S-Cysteinylglycine + L-Glutamate (R03916, EC 2.3.2.2). Catalysed by gamma-glutamyltranspeptidase / glutathione hydrolase: ggt.
* R-S-Cysteinylglycine <=> S-Substituted L-cysteine. R-S-Cysteinylglycine + H2O <=> S-Substituted L-cysteine + Glycine (R04951, EC 3.4.11.1, 3.4.11.2). Catalysed by leucyl aminopeptidase: JVX98_16195, JVX98_22010; aminopeptidase N: pepN.
* Glutathione disulfide <=> Glutathione. 2 Glutathione + NADP+ <=> Glutathione disulfide + NADPH + H+ (R00115, EC 1.8.1.7). Catalysed by glutathione reductase (NADPH): gor (JVX98_11700).
* Glutathione <=> 5-Oxoproline + Cys-Gly. Glutathione <=> Cys-Gly + 5-Oxoproline (R11861, EC 4.3.2.7). Catalysed by glutathione-specific gamma-glutamylcyclotransferase: JVX98_25920.
* Glutathione disulfide <=> Glutathione. 2 Glutathione + ROOH <=> Glutathione disulfide + H2O + ROH (R12578, EC 1.11.1.27). Catalysed by glutaredoxin/glutathione-dependent peroxiredoxin: JVX98_17700.
* L-Fuculose 1-phosphate <=> Glycerone phosphate. L-Fuculose 1-phosphate <=> Glycerone phosphate + (S)-Lactaldehyde (R02262, EC 4.1.2.17). Catalysed by L-fuculose-phosphate aldolase: JVX98_02710.
* L-Fucose <=> L-Fucono-1,5-lactone. L-Fucose + NAD+ <=> L-Fucono-1,5-lactone + NADH + H+ (R08926, EC 1.1.1.122). Catalysed by D-threo-aldose 1-dehydrogenase: JVX98_09905, JVX98_22435.
* Nitroalkane <=> Nitrite. Ethylnitronate + Oxygen + Reduced FMN <=> Acetaldehyde + Nitrite + FMN + H2O (R00025, EC 1.13.12.16). Catalysed by nitronate monooxygenase: JVX98_01105, JVX98_19870.
* Peptide <=> L-Proline. Peptide + H2O <=> L-Proline + Peptide (R00135, EC 3.4.11.5). Catalysed by proline iminopeptidase: pip (JVX98_16390).
* 4-Hydroxy-2-oxoglutarate <=> Glyoxylate. 4-Hydroxy-2-oxoglutarate <=> Pyruvate + Glyoxylate (R00470, EC 4.1.3.42). Catalysed by 2-dehydro-3-deoxyphosphogluconate aldolase / (4S)-4-hydroxy-2-oxoglutarate aldolase: JVX98_24695.
* L-Asparagine <=> L-Aspartate. ATP + L-Aspartate + L-Glutamine + H2O <=> AMP + Diphosphate + L-Asparagine + L-Glutamate (R00578, EC 6.3.5.4). Catalysed by asparagine synthase (glutamine-hydrolysing): asnB (JVX98_02285).
* ITP <=> IMP. ITP + H2O <=> IMP + Diphosphate (R00720, EC 3.6.1.66). Catalysed by XTP/dITP diphosphohydrolase: rdgB; nucleoside triphosphate diphosphatase: mazG.
* ITP <=> IDP. ATP + IDP <=> ADP + ITP (R00722, EC 2.7.4.6). Catalysed by nucleoside-diphosphate kinase: ndk.
* Ethanol <=> Acetaldehyde. Ethanol + NADP+ <=> Acetaldehyde + NADPH + H+ (R00746, EC 1.1.1.2). Catalysed by alcohol dehydrogenase (NADP+): JVX98_25775.
* Ethanol <=> Acetaldehyde. Ethanol + NAD+ <=> Acetaldehyde + NADH + H+ (R00754, EC 1.1.1.1). Catalysed by alcohol dehydrogenase: JVX98_09130, JVX98_11095, JVX98_17225; S-(hydroxymethyl)glutathione dehydrogenase / alcohol dehydrogenase: JVX98_14895; alcohol dehydrogenase, propanol-preferring: JVX98_17225, adhP, JVX98_31060.
* Mannitol <=> D-Fructose. Mannitol + NAD+ <=> D-Fructose + NADH + H+ (R00868, EC 1.1.1.67). Catalysed by mannitol 2-dehydrogenase: JVX98_26790.
* D-Sorbitol <=> D-Fructose. D-Sorbitol + NAD+ <=> D-Fructose + NADH + H+ (R00875, EC 1.1.1.-). Catalysed by galactitol 2-dehydrogenase / sorbitol dehydrogenase: JVX98_26785.
* D-Ribose <=> D-Ribose 5-phosphate. ATP + D-Ribose <=> ADP + D-Ribose 5-phosphate (R01051, EC 2.7.1.15). Catalysed by ribokinase: JVX98_00595, rbsK (JVX98_01805), JVX98_20275, JVX98_28485.
* O-Acetyl-L-homoserine <=> L-Homocysteine. O-Acetyl-L-homoserine + Hydrogen sulfide <=> L-Homocysteine + Acetate (R01287, EC 2.5.1.49). Catalysed by O-acetylhomoserine (thiol)-lyase: JVX98_02450, JVX98_15675.
* Acyl-[acyl-carrier protein] <=> trans-2,3-Dehydroacyl-[acyl-carrier protein]. Acyl-[acyl-carrier protein] + NADP+ <=> trans-2,3-Dehydroacyl-[acyl-carrier protein] + NADPH + H+ (R01404, EC 1.3.1.10). Catalysed by enoyl-[acyl-carrier protein] reductase I: fabI.
* 5-Methylcytosine <=> Thymine. 5-Methylcytosine + H2O <=> Thymine + Ammonia (R01411, EC 3.5.4.1). Catalysed by cytosine/creatinine deaminase: JVX98_04995, JVX98_28875.
* 1,4-beta-D-Xylan <=> D-Xylose. D-Xylose + 1,4-beta-D-Xylan <=> 1,4-beta-D-Xylan + H2O (R01433, EC 3.2.1.37). Catalysed by xylan 1,4-beta-xylosidase: JVX98_11285.
* D-Xylose <=> D-Xylulose (R01432, EC 5.3.1.5). Catalysed by xylose isomerase: xylA.
* Cob(I)alamin <=> Cobamide coenzyme. ATP + Cob(I)alamin <=> Triphosphate + Cobamide coenzyme (R01492, EC 2.5.1.17). Catalysed by cob(I)alamin adenosyltransferase: JVX98_26005; cob(I)alamin adenosyltransferase: cobO.
* Deoxycytidine <=> dCMP. dCMP + H2O <=> Deoxycytidine + Orthophosphate (R01664, EC 3.1.3.5, 3.1.3.89). Catalysed by 5'/3'-nucleotidase: surE; 5'-nucleotidase: JVX98_16455; 5'-nucleotidase / UDP-sugar diphosphatase: JVX98_25135.
* Pyridoxal <=> Pyridoxamine. Pyridoxamine + H2O + Oxygen <=> Pyridoxal + Ammonia + Hydrogen peroxide (R01710, EC 1.4.3.5). Catalysed by pyridoxamine 5'-phosphate oxidase: pdxH.
* Pyridoxal <=> Pyridoxine. Pyridoxine + Oxygen <=> Pyridoxal + Hydrogen peroxide (R01711, EC 1.4.3.5). Catalysed by pyridoxamine 5'-phosphate oxidase: pdxH.
* (R)-S-Lactoylglutathione <=> (R)-Lactate. (R)-S-Lactoylglutathione + H2O <=> Glutathione + (R)-Lactate (R01736, EC 3.1.2.6). Catalysed by hydroxyacylglutathione hydrolase: gloB (JVX98_25895), JVX98_27970.
* O-Acetyl-L-homoserine <=> L-Homoserine. Acetyl-CoA + L-Homoserine <=> CoA + O-Acetyl-L-homoserine (R01776, EC 2.3.1.31). Catalysed by homoserine O-succinyltransferase/O-acetyltransferase: JVX98_23410.
* Quinate <=> 3-Dehydroquinate. Quinate + NAD+ <=> 3-Dehydroquinate + NADH + H+ (R01872, EC 1.1.1.24). Catalysed by quinate/shikimate dehydrogenase (NAD+): JVX98_28580.
* D-Glucosamine <=> D-Glucosamine 6-phosphate. ATP + D-Glucosamine <=> ADP + D-Glucosamine 6-phosphate (R01961, EC 2.7.1.8). Catalysed by glucosamine kinase: JVX98_21755.
* O-Acetyl-L-homoserine <=> L-Homocysteine. O-Acetyl-L-homoserine + Thiosulfate + Thioredoxin + H+ <=> L-Homocysteine + Sulfite + Thioredoxin disulfide + Acetate (R02026). Catalysed by O-acetylhomoserine (thiol)-lyase: JVX98_02450, JVX98_15675.
* Imidazole-4-acetaldehyde <=> Imidazole-4-acetate. Imidazole-4-acetaldehyde + NAD+ + H2O <=> Imidazole-4-acetate + NADH + H+ (R04065, EC 1.2.1.3). Catalysed by aldehyde dehydrogenase (NAD+): JVX98_01815, JVX98_04555, JVX98_05135, JVX98_06080, JVX98_26430.
* Mannitol <=> D-Mannitol 1-phosphate. D-Mannitol 1-phosphate + H2O <=> Mannitol + Orthophosphate (R02167, EC 3.1.3.22). Catalysed by mannitol-1-/sugar-/sorbitol-6-phosphatase: JVX98_01290.
* (S)-Lactaldehyde <=> (S)-Lactate. (S)-Lactaldehyde + NAD+ + H2O <=> (S)-Lactate + NADH + H+ (R01446, EC 1.2.1.22). Catalysed by lactaldehyde dehydrogenase / glycolaldehyde dehydrogenase: aldA.
* Nicotinamide-beta-riboside <=> Nicotinamide. Nicotinamide-beta-riboside + Orthophosphate <=> Nicotinamide + alpha-D-Ribose 1-phosphate (R02294, EC 2.4.2.1). Catalysed by purine-nucleoside phosphorylase: JVX98_22110.
* Nicotinamide-beta-riboside <=> Nicotinamide D-ribonucleotide. Nicotinamide D-ribonucleotide + H2O <=> Nicotinamide-beta-riboside + Orthophosphate (R02323, EC 3.1.3.5). Catalysed by 5'/3'-nucleotidase: surE; 5'-nucleotidase / UDP-sugar diphosphatase: JVX98_25135.
* Nicotinamide D-ribonucleotide <=> NAD+. NAD+ + H2O <=> AMP + Nicotinamide D-ribonucleotide (R00103, EC 3.6.1.22, 3.6.1.9). Catalysed by NAD+ diphosphatase: nudC; nucleoside triphosphate diphosphatase: mazG.
* Nicotinamide D-ribonucleotide <=> NAD+. ATP + Nicotinamide D-ribonucleotide <=> Diphosphate + NAD+ (R00137, EC 2.7.7.18). Catalysed by nicotinate-nucleotide adenylyltransferase: JVX98_23510.
* Nicotinamide D-ribonucleotide <=> Nicotinate D-ribonucleotide. Nicotinamide D-ribonucleotide + H2O <=> Nicotinate D-ribonucleotide + Ammonia (R02322, EC 3.5.1.42). Catalysed by nicotinamide-nucleotide amidase: JVX98_14510.
* L-Rhamnose <=> L-Rhamnulose (R02437, EC 5.3.1.14). Catalysed by L-rhamnose isomerase / sugar isomerase: rhaI (JVX98_19225).
* 2,4-Diketo-3-deoxy-L-fuconate <=> (S)-Lactate. 2,4-Diketo-3-deoxy-L-fuconate + H2O <=> (S)-Lactate + Pyruvate (R10691, EC 3.7.1.26). Catalysed by 2,4-didehydro-3-deoxy-L-rhamnonate hydrolase: JVX98_31430.
* Deoxycytidine <=> Deoxyuridine. Deoxycytidine + H2O <=> Deoxyuridine + Ammonia (R02485, EC 3.5.4.5). Catalysed by cytidine deaminase: JVX98_22115.
* Deoxyuridine <=> dUMP. ATP + Deoxyuridine <=> ADP + dUMP (R02099, EC 2.7.1.21). Catalysed by thymidine kinase: JVX98_27560.
